Glycine and Serine Metabolism in an organism or community that the file does not name
Subsystem of Skeletal Muscle ['T1(81461)'] (ACabbia/tissueModels-distance), a genome-scale metabolic model of an organism or community that the file does not name. It holds 5 reactions and 4 genes.
The model file names no subsystems; reactions are grouped by the subsystem or pathway that their identifiers have in BiGG, VMH, KEGG or MetaCyc, so a group may be only a fragment of its pathway.

1. glycerate kinase (GLYCK2), EC 2.7.1.165, 2.7.1.31
   ATP(4-) + D-glycerate → 2-phosphonato-D-glycerate(3-) + ADP(3-) + H+  (cytoplasm)

2. phosphoglycerate dehydrogenase (PGCD), EC 1.1.1.95
   3-phosphonato-D-glycerate(3-) + NAD(1-) → 3-phosphonatooxypyruvate(3-) + H+ + NADH(2-)  (cytoplasm)
   Genes: HGNC:8923

3. phosphoserine transaminase (PSERT), EC 2.6.1.52
   3-phosphonatooxypyruvate(3-) + L-glutamate(1-) → 2-oxoglutarate(2-) + O-phospho-L-serine  (cytoplasm)
   Genes: HGNC:19129

4. phosphoserine phosphatase (L-serine) (PSP_L), EC 3.1.3.3
   H2O + O-phospho-L-serine → phosphate + L-serine  (cytoplasm)
   Genes: HGNC:9577

5. glycine hydroxymethyltransferase, reversible (GHMT2r), EC 2.1.2.1
   L-serine + (6S)-5,6,7,8-tetrahydrofolate(2-) ⇌ glycine + H2O + (6R)-5,10-methylenetetrahydrofolate(2-)  (cytoplasm)
   Genes: HGNC:10850